Transport, extracellular in Hoeflea olei JC234
Subsystem of EMBL GEMs Hoeflea olei JC234, a genome-scale metabolic model of Hoeflea olei JC234. It holds 17 reactions and 17 genes.
The model file names no subsystems; reactions are grouped by the subsystem or pathway that their identifiers have in BiGG, VMH, KEGG or MetaCyc, so a group may be only a fragment of its pathway.

reaction | equation | compartment | EC | gene rule | PMID
ACALDt: Acetaldehyde reversible transport | Acetaldehyde [extracellular space] ⇌ Acetaldehyde [cytosol] | several | - | none (spontaneous) | -
ARAB_Dt: D arabinose reversible transport | D Arabinose [extracellular space] ⇌ D Arabinose [cytosol] | several | - | - | -
CITt7: Citrate transport via succinate antiport | Succinate [cytosol] + Citrate [extracellular space] → Citrate [cytosol] + Succinate [extracellular space] | several | - | - | -
CO2t: CO2 transporter via diffusion | CO2 [extracellular space] ⇌ CO2 [cytosol] | several | - | none (spontaneous) | -
DRIBabc: Deoxyribose transport via ABC system | ATP [cytosol] + H2O [cytosol] + Deoxyribose [extracellular space] → ADP [cytosol] + H+ [cytosol] + Phosphate [cytosol] + Deoxyribose [cytosol] | several | - | - | -
ETHAt: Ethanolamine transport via diffusion  extracellular | Ethanolamine [extracellular space] ⇌ Ethanolamine [cytosol] | several | - | WP_066176574.1 | -
H2Ot: H2O transport via diffusion | H2O [extracellular space] ⇌ H2O [cytosol] | several | - | none (spontaneous) | -
H2St | Hydrogen sulfide [extracellular space] ⇌ Hydrogen sulfide [cytosol] | several | - | none (spontaneous) | -
Kt2r: Potassium reversible transport  via proton symport | H+ [extracellular space] + Potassium [extracellular space] → H+ [cytosol] + Potassium [cytosol] | several | - | WP_066176166.1 or WP_066177051.1 or WP_066178623.1 or WP_066182793.1 | -
LCTSt: Lactose transport via proton symport | H+ [extracellular space] + Lactose [extracellular space] ⇌ H+ [cytosol] + Lactose [cytosol] | several | - | - | -
NAt3_1: Sodium proton antiporter  HNA is 11 | Sodium [cytosol] + H+ [extracellular space] → H+ [cytosol] + Sodium [extracellular space] | several | - | WP_066176398.1 or WP_066183780.1 or WP_066183782.1 or WP_066183785.1 or WP_066183788.1 or WP_066183791.1 or WP_066183795.1 or WP_066184180.1 | -
NH4t: Ammonia reversible transport | Ammonium [extracellular space] ⇌ Ammonium [cytosol] | several | - | WP_066178971.1 (can also be spontaneous) | -
O2t: O2 transport  diffusion | O2 [extracellular space] ⇌ O2 [cytosol] | several | - | none (spontaneous) | -
PIt2r: Phosphate reversible transport via symport | H+ [extracellular space] + Phosphate [extracellular space] ⇌ H+ [cytosol] + Phosphate [cytosol] | several | - | WP_066176035.1 | -
PYDXNtr: Pyridoxine transport via diffusion | Pyridoxine [extracellular space] ⇌ Pyridoxine [cytosol] | several | - | - | -
SO4t4_2: SO4t4 2 | 2 Sodium [extracellular space] + Sulfate [extracellular space] → 2 Sodium [cytosol] + Sulfate [cytosol] | several | - | WP_066180902.1 | -
SPMDt3: Spermidine transport out via proton antiport | Spermidine [cytosol] + H+ [extracellular space] → H+ [cytosol] + Spermidine [extracellular space] | several | - | WP_066175517.1 | -

Genes: WP_066176574.1, WP_066176166.1, WP_066177051.1, WP_066178623.1, WP_066182793.1, WP_066176398.1, WP_066183780.1, WP_066183782.1, WP_066183785.1, WP_066183788.1, WP_066183791.1, WP_066183795.1, WP_066184180.1, WP_066178971.1, WP_066176035.1, WP_066180902.1, WP_066175517.1